Starch and sucrose metabolism in Lactobacillus crispatus
Subsystem of Lactobacillus crispatus strain UMNLC7 (Tjmoutinho/Lactobacillus), a genome-scale metabolic model of Lactobacillus crispatus. It holds 11 reactions and 10 genes.
The model file names no subsystems; reactions are grouped by the subsystem or pathway that their identifiers have in BiGG, VMH, KEGG or MetaCyc, so a group may be only a fragment of its pathway.

- Phosphate + TRHL ⇌ D-Glucose + beta-D-Glucose 1-phosphate in the cytosol. alpha,alpha-Trehalose:orthophosphate beta-D-glucosyltransferase (EC 2.4.1.64), encoded by 47770__SBML_DOTJSBML_DOT__peg_._1880.
- Phosphate + Maltose ⇌ D-Glucose + beta-D-Glucose 1-phosphate in the cytosol. Maltose:phosphate 1-beta-D-glucosyltransferase (EC 2.4.1.8), encoded by 47770__SBML_DOTJSBML_DOT__peg_._1880.
- H2O + Trehalose 6-phosphate ⇌ D-Glucose + D-glucose-6-phosphate in the cytosol. alpha,alpha-Trehalose-6-phosphate phosphoglucohydrolase (EC 3.2.1.122, 3.2.1.93), encoded by 47770__SBML_DOTJSBML_DOT__peg_._2114.
- H2O + Amylotriose ⇌ D-Glucose + Maltose in the cytosol. Maltodextrin glucosidase (maltotriose) (EC 2.4.1.8, 3.2.1.20), encoded by 47770__SBML_DOTJSBML_DOT__peg_._1882.
- H2O + Maltose → 2 D-Glucose in the cytosol. maltose glucohydrolase (EC 3.2.1.20), encoded by 47770__SBML_DOTJSBML_DOT__peg_._1882 or 47770__SBML_DOTJSBML_DOT__peg_._1024.
- beta-D-Glucose 1-phosphate ⇌ beta-D-Glucose 6-phosphate in the cytosol. beta-D-Glucose 1-phosphate 1,6-phosphomutase (EC 5.4.2.6), encoded by 47770__SBML_DOTJSBML_DOT__peg_._1879 or 47770__SBML_DOTJSBML_DOT__peg_._1879.
- H2O + CELB → 2 beta-D-Glucose in the cytosol. cellobiose glucohydrolase (EC 3.2.1.21), encoded by 47770__SBML_DOTJSBML_DOT__peg_._1995 or 47770__SBML_DOTJSBML_DOT__peg_._935.
- H2O + maltose-6-phosphate → D-Glucose + D-glucose-6-phosphate in the cytosol. Maltose-6'-phosphate 6-phosphoglucohydrolase (EC 3.2.1.122), encoded by 47770__SBML_DOTJSBML_DOT__peg_._843.
- H2O + CELB → 2 D-Glucose in the cytosol. cellobiose glucohydrolase (EC 3.2.1.21, 3.2.1.74), encoded by 47770__SBML_DOTJSBML_DOT__peg_._1995 or 47770__SBML_DOTJSBML_DOT__peg_._935.
- Phosphate + Sucrose ⇌ D-Fructose + Glucose-1-phosphate in the cytosol. sucrose:phosphate alpha-D-glucosyltransferase (EC 2.4.1.7), encoded by 47770__SBML_DOTJSBML_DOT__peg_._325.
- H+ + Glucose-1-phosphate + 1,3-Bisphospho-D-glycerate ⇌ 3-Phosphoglycerate + alpha-D-glucose-1,6-biphosphate in the cytosol. 3-phospho-D-glyceroyl-phosphate:alpha-D-glucose-1-phosphate 6-phosphotransferase (EC 2.7.1.106), encoded by 47770__SBML_DOTJSBML_DOT__peg_._1243.